Valine, leucine and isoleucine degradation in an organism or community that the file does not name
Subsystem of SRR9206431.asm1 (Gibbons-Lab/2021_microbiome_course_data), a genome-scale metabolic model of an organism or community that the file does not name. It holds 8 reactions and 8 genes.
The model file names no subsystems; reactions are grouped by the subsystem or pathway that their identifiers have in BiGG, VMH, KEGG or MetaCyc, so a group may be only a fragment of its pathway.

- Trans-2-Methylbut-2-enoyl-CoA + H2O => (S)-3-Hydroxy-2-methylbutyryl-CoA in the cytosol. 2 Methylprop 2 enoyl CoA  2 Methylbut 2 enoyl CoA (EC 4.2.1.17), encoded by k141_50_10. Rhea 31119, 31120; KEGG R04204; MetaNetX MNXR97894.
- (S)-3-Hydroxy-2-methylbutyryl-CoA + NAD+ <=> 2-Methyl-3-acetoacetyl-CoA + H+ + NADH in the cytosol. 3 hydroxyacyl CoA dehydrogenase  2 Methylacetoacetyl CoA (EC 1.1.1.178, 1.1.1.35), encoded by k141_64_4. Rhea 13281, 13282; KEGG R04203; MetaNetX MNXR100550.
- 2-Methyl-3-acetoacetyl-CoA + CoA => Acetyl-CoA + Propanoyl-CoA in the cytosol. 2-Methylacetyl-CoA thiolase (EC 2.3.1.16, 2.3.1.9), no gene assigned. Rhea 30719, 30720; KEGG R00927; MetaNetX MNXR95195.
- 3-Methylbut-2-enoyl-CoA + ATP + Bicarbonate => 3-Methylglutaconyl-CoA + ADP + H+ + Phosphate in the cytosol. Methylcrotonoyl-CoA carboxylase (EC 6.4.1.4), encoded by k141_81_21 or (k141_81_21 and k141_81_23). KEGG R04138; MetaNetX MNXR101411.
- 3-Methylglutaconyl-CoA + H2O <=> Hydroxymethylglutaryl CoA in the cytosol. Methylglutaconyl-CoA hydratase (EC 4.2.1.18), no gene assigned. MetaNetX MNXR101513.
- 4-Methyl-2-oxopentanoate + CoA + NAD+ <=> CO2 + Isovaleryl-CoA + NADH in the cytosol. 2-oxoisovalerate dehydrogenase (acylating; 4-methyl-2-oxopentaoate) (EC 1.2.1.25), encoded by (k141_113_222 and k141_66_86) or (k141_66_86 and k141_66_87) or (k141_66_86 and k141_7_14) or (k141_113_222 and k141_66_86 and k141_66_87) or (k141_66_86 and k141_66_87 and k141_7_14). Rhea 25177, 25178; KEGG R01651; MetaNetX MNXR102172.
- 3-Methyl-2-oxobutanoate + CoA + NAD+ => CO2 + Isobutyryl-CoA + NADH in the cytosol. 2-oxoisovalerate dehydrogenase (acylating; 3-methyl-2-oxobutanoate) (EC 1.2.1.25), encoded by (k141_113_222 and k141_66_86) or (k141_66_86 and k141_66_87) or (k141_66_86 and k141_7_14) or (k141_113_222 and k141_66_86 and k141_66_87) or (k141_66_86 and k141_66_87 and k141_7_14). Rhea 13997, 13998; KEGG R01210; MetaNetX MNXR102173.
- (S)-3-Methyl-2-oxopentanoate + CoA + NAD+ => 2-Methylbutanoyl-CoA + CO2 + NADH in the cytosol. 2-oxoisovalerate dehydrogenase (acylating; 3-methyl-2-oxopentanoate) (EC 1.2.1.25), encoded by (k141_113_222 and k141_66_86) or (k141_66_86 and k141_66_87) or (k141_66_86 and k141_7_14) or (k141_113_222 and k141_66_86 and k141_66_87) or (k141_66_86 and k141_66_87 and k141_7_14). Rhea 30907, 30908; MetaNetX MNXR102174.